Phenylalanine, tyrosine and tryptophan biosynthesis in an organism or community that the file does not name
Subsystem of 1496.5986.PATRIC.KEGGprot.bhi (csbl/cdifficile_diet_interactions), a genome-scale metabolic model of an organism or community that the file does not name. It holds 15 reactions and 23 genes.
The model file names no subsystems; reactions are grouped by the subsystem or pathway that their identifiers have in BiGG, VMH, KEGG or MetaCyc, so a group may be only a fragment of its pathway.
Identifiers like cdf:CD630_18360 are KEGG genes, often of other species, which seem to stand in for this genome's matching genes.

reaction | equation | compartment | EC | gene rule | PMID
rxn19253_c: L-Arogenate hydro-lyase (decarboxylating) | Pretyrosine + H+ => L-Phenylalanine + H2O + CO2 | cytosol | 4.2.1.51, 4.2.1.91 | cdf:CD630_18360 or fva:FV113G1_16900 or alq:C7Y71_000395 or ful:C4N20_13790 or lne:FZC33_18180 or bbay:A4V04_08065 | -
rxn27110_c: Shikimate 5-Dehydrogenase | Shikimate + NADP <=> NADPH + H+ + 3-Dehydroshikimate | cytosol | 1.1.1.25, 1.1.1.282 | cdf:CD630_27080 or cdf:CD630_18370 or fpla:A4U99_01790 or ptp:RCA23_c30470 | -
rxn30580_c: 3-DEHYDROQUINATE-DEHYDRATASE-RXN | 5-Dehydroquinate <=> 3-Dehydroshikimate + H2O | cytosol | 4.2.1.10 | cdf:CD630_22170 | -
rxn37694_c: L-arogenate:2-oxoglutarate aminotransferase | Oxaloacetate + Pretyrosine <=> L-Aspartate + Prephenate | cytosol | 2.6.1.57, 2.6.1.78 | mdv:C5Q96_00430 or cdf:CD630_23820 | -
rxn33346_c: Prephenate Dehydratase | Prephenate + H+ => Phenylpyruvate + H2O + CO2 | cytosol | 4.2.1.51, 4.2.1.91 | cdf:CD630_18360 or fva:FV113G1_16900 or alq:C7Y71_000395 or ful:C4N20_13790 or lne:FZC33_18180 or bbay:A4V04_08065 | -
rxn33078_c: Prephenate Dehydrogenase | NAD + Prephenate => NADH + CO2 + p-hydroxyphenylpyruvate | cytosol | 1.3.1.12 | cdf:CD630_18390 | -
rxn38069_c: Dahpsyn-Rxn.N | H2O + Phosphoenolpyruvate + D-Erythrose4-phosphate => DAHP + Phosphate | cytosol | 2.5.1.54, 4.1.2.15 | cdf:CD630_14530 or cdf:CD630_18320 | -
rxn32559_c: 3-Dehydroquinate-Synthase-Rxn.D | DAHP => Phosphate + 5-Dehydroquinate | cytosol | 4.2.3.4 | cdf:CD630_18330 | -
rxn38710_c: ATP:shikimate 3-phosphotransferase | ATP + Shikimate <=> ADP + H+ + 3-phosphoshikimate | cytosol | 2.7.1.71 | cdf:CD630_18380 | -
rxn33166_c: 3-Phosphoshikimate 1-Carboxyvinyltransferase | 3-phosphoshikimate + Phosphoenolpyruvate => Phosphate + 5-O--1-Carboxyvinyl-3-phosphoshikimate | cytosol | 2.5.1.19 | cdf:CD630_18340 | -
rxn32460_c: Chorismate Synthase | 5-O--1-Carboxyvinyl-3-phosphoshikimate => Phosphate + Chorismate | cytosol | 4.2.3.5 | cdf:CD630_18350 | -
rxn33299_c: Chorismate Mutase | Chorismate => Prephenate | cytosol | 5.4.99.5 | cdf:CD630_18360 | -
rxn38043_c: ANS | L-Glutamine + Chorismate => Anthranilate + Pyruvate + L-Glutamate + H+ | cytosol | 4.1.3.27 | sen:SACE_5354 or bba:Bd0234 | -
rxn38274_c: ANPRT | Anthranilate + PRPP => N-5-phosphoribosyl-anthranilate + PPi + H+ | cytosol | 2.4.2.18 | daa:AKL17_1428 | -
rxn32242_c: Chorismate Pyruvate-Lyase (Amino-Accepting; Anthranilate-Forming) | NH3 + Chorismate => H2O + Pyruvate + H+ + Anthranilate | cytosol | 4.1.3.27 | sen:SACE_5354 or bba:Bd0234 | -

Genes: cdf:CD630_18360, fva:FV113G1_16900, alq:C7Y71_000395, ful:C4N20_13790, lne:FZC33_18180, bbay:A4V04_08065, sen:SACE_5354, bba:Bd0234, cdf:CD630_22170, cdf:CD630_18390, cdf:CD630_27080, cdf:CD630_18370, fpla:A4U99_01790, ptp:RCA23_c30470, mdv:C5Q96_00430, cdf:CD630_23820, cdf:CD630_14530, cdf:CD630_18320, cdf:CD630_18350, daa:AKL17_1428, cdf:CD630_18340, cdf:CD630_18330, cdf:CD630_18380